Organism: Bos taurus
Category: Metabolite Pathway / Metabolic
Propagated by homology from SMP0015286

Description
Phosphatidylethanolamines (PE) are a class of phospholipids that incorporate a phosphoric acid headgroup into a diacylglycerol backbone. They are the second most abundant phospholipid in eukaryotic cell membranes, and contrary to phosphatidylcholine, it is concentrated with phosphatidylserine in the cell membrane's inner leaflet. In the visualization, all enzymes that are dark green in colour are membrane-localized. The first pathway synthesizes phosphatidylethanolamine from ethanolamine via the Kennedy pathway. First, the cytosol-localized enzyme choline/ethanolamine kinase catalyzes the conversion of choline into phosphocholine. Second, choline-phosphate cytidylyltransferase, localized to the endoplasmic reticulum membrane, catalyzes the conversion of phosphocholine to CDP-choline. Last, choline/ethanolaminephosphotransferase catalyzes phosphatidylcholine biosynthesis from CDP-choline. It requires either magnesium or manganese ions as cofactors. Phosphatidylethanolamine is also synthesized from phosphatidylserine at the mitochondrial inner membrane by phosphatidylserine decarboxylase. Phosphatidylserine, itself, is synthesized using a base-exchange reaction with phosphatidylcholine. This reaction is catalyzed by phosphatidylserine synthase which is located in the endoplasmic reticulum membrane.

Proteins
Phosphatidylserine decarboxylase proenzyme, mitochondrial (PISD, Q58DH2); Ethanolamine-phosphate cytidylyltransferase (PCYT2, Q5EA75); Choline kinase alpha (CHKA, F1MI39); Phosphatidylserine synthase 1 (PTDSS1, Q2KHY9); Ethanolaminephosphotransferase 1 (SELENOI, Q17QM4)

Metabolites
Adenosine diphosphate; Adenosine triphosphate; CDP-Ethanolamine; Carbon dioxide; Choline; Cytidine monophosphate; Cytidine triphosphate; DG(18:1(9Z)/24:1(15Z)/0:0); Ethanolamine; Hydrogen Ion; L-Serine; O-Phosphoethanolamine; PC(18:1(9Z)/24:1(15Z)); PE(18:1(9Z)/24:1(15Z)); PS(18:1(9Z)/24:1(15Z)); Pyrophosphate

Steps
1. L-Serine + PC(18:1(9Z)/24:1(15Z)) => Choline + PS(18:1(9Z)/24:1(15Z)); enzyme: Phosphatidylserine synthase 1 (PTDSS1); EC 2.7.8.-
2. Transport: PS(18:1(9Z)/24:1(15Z)) [Endoplasmic Reticulum Membrane] => PS(18:1(9Z)/24:1(15Z)) [Mitochondrial Inner Membrane]
3. PS(18:1(9Z)/24:1(15Z)) => PE(18:1(9Z)/24:1(15Z)) + Carbon dioxide; enzyme: Phosphatidylserine decarboxylase proenzyme, mitochondrial (PISD)
4. Transport: PE(18:1(9Z)/24:1(15Z)) [Endoplasmic Reticulum Membrane] => PE(18:1(9Z)/24:1(15Z)) [Mitochondrial Inner Membrane]
5. Ethanolamine + Adenosine triphosphate => Adenosine diphosphate + Hydrogen Ion + O-Phosphoethanolamine; enzyme: Choline kinase alpha (CHKA); EC 2.7.1.82
6. Cytidine triphosphate + O-Phosphoethanolamine => CDP-Ethanolamine + Pyrophosphate; enzyme: Ethanolamine-phosphate cytidylyltransferase (PCYT2); EC 2.7.7.14
7. CDP-Ethanolamine + DG(18:1(9Z)/24:1(15Z)/0:0) => Cytidine monophosphate + PE(18:1(9Z)/24:1(15Z)); enzyme: Ethanolaminephosphotransferase 1 (SELENOI)

Linked pathways
Phosphatidylcholine Biosynthesis via PC(18:1(9Z)/24:1(15Z))

References
PMID 19393038, PMID 16305752, PMID 6859873

Pathway: Phosphatidylethanolamine Biosynthesis PE(18:1(9Z)/24:1(15Z)) (SMP0082438, PW083456)